Gut microbiome atlas model msp_0028: Fatty acid elongation
Organism: Parabacteroides goldsteinii (metagenomic species pangenome msp_0028)
13 reactions.
The model file names no subsystems; reactions are grouped by the subsystem or pathway that their identifiers have in BiGG, VMH, KEGG or MetaCyc, so a group may be only a fragment of its pathway.

1. Acetyl-CoA:acetyl-CoA C-acetyltransferase (rxn00874), EC 2.3.1.9, 2.3.1.16
   CoA + 3-Oxohexanoyl-CoA => Acetyl-CoA + Butyryl-CoA  (cytosol)

2. (S)-3-Hydroxydodecanoyl-CoA hydro-lyase (rxn02911), EC 4.2.1.17, 4.2.1.74
   (S)-3-Hydroxydodecanoyl-CoA <=> H2O + (2E)-Dodecenoyl-CoA  (cytosol)

3. (S)-3-Hydroxyhexadecanoyl-CoA:NAD+ oxidoreductase (rxn03239), EC 1.1.1.35, 1.1.1.211
   NAD + (S)-3-Hydroxyhexadecanoyl-CoA <=> NADH + H+ + 3-Oxopalmitoyl-CoA  (cytosol)

4. (S)-3-Hydroxyhexadecanoyl-CoA hydro-lyase (rxn03240), EC 4.2.1.17, 4.2.1.74
   (S)-3-Hydroxyhexadecanoyl-CoA <=> H2O + (2E)-Hexadecenoyl-CoA  (cytosol)

5. (S)-3-Hydroxytetradecanoyl-CoA hydro-lyase (rxn03241), EC 4.2.1.17, 4.2.1.74
   (S)-3-Hydroxytetradecanoyl-CoA <=> H2O + (2E)-Tetradecenoyl-CoA  (cytosol)

6. (S)-3-Hydroxydodecanoyl-CoA:NAD+ oxidoreductase (rxn03242), EC 1.1.1.35, 1.1.1.211
   NAD + (S)-3-Hydroxydodecanoyl-CoA <=> NADH + H+ + 3-Oxododecanoyl-CoA  (cytosol)

7. (S)-Hydroxydecanoyl-CoA hydro-lyase (rxn03245), EC 4.2.1.17, 4.2.1.74
   (S)-Hydroxydecanoyl-CoA <=> H2O + (2E)-Decenoyl-CoA  (cytosol)

8. (S)-Hydroxyoctanoyl-CoA:NAD+ oxidoreductase (rxn03246), EC 1.1.1.35, 1.1.1.211
   NADH + H+ + 3-Oxooctanoyl-CoA => NAD + (S)-Hydroxyoctanoyl-CoA  (cytosol)

9. (S)-Hydroxyoctanoyl-CoA hydro-lyase (rxn03247), EC 4.2.1.17, 4.2.1.74
   (S)-Hydroxyoctanoyl-CoA <=> H2O + (2E)-Octenoyl-CoA  (cytosol)

10. (S)-Hydroxyhexanoyl-CoA:NAD+ oxidoreductase (rxn03249), EC 1.1.1.35, 1.1.1.211
   NADH + H+ + 3-Oxohexanoyl-CoA => NAD + (S)-Hydroxyhexanoyl-CoA  (cytosol)

11. (S)-Hydroxyhexanoyl-CoA hydro-lyase (rxn03250), EC 4.2.1.17, 4.2.1.74
   (S)-Hydroxyhexanoyl-CoA <=> H2O + (2E)-Hexenoyl-CoA  (cytosol)

12. (3R)-3-Hydroxyacyl-CoA:NADP+ oxidoreductase (rxn06038), EC 1.1.1.36
   NADPH + H+ + 3-Oxoacyl-CoA => NADP + (R)-3-Hydroxyacyl-CoA  (cytosol)

13. (S)-3-Hydroxytetradecanoyl-CoA:NAD+ oxidoreductase (rxn06777), EC 1.1.1.35, 1.1.1.211
   NAD + (S)-3-Hydroxytetradecanoyl-CoA <=> NADH + H+ + 3-Oxotetradecanoyl-CoA  (cytosol)